Purine synthesis in Bacillus cereus BAG5X1 1
Subsystem of AGORA2 Bacillus cereus BAG5X1 1, a genome-scale metabolic model of Bacillus cereus BAG5X1 1, version 2.01. It holds 11 reactions and 13 genes.

- N6-(1,2-Dicarboxyethyl)-AMP ⇌ AMP + Fumarate in the cytosol. adenylsuccinate lyase (EC 4.3.2.2), encoded by (WP_002091361.1 or IEE_RS24240) or (IEE_RS24240 or WP_002091361.1).
- (S)-2-[5-Amino-1-(5-phospho-D-ribosyl)imidazole-4-carboxamido]succinate ⇌ 5-Amino-1-(5-Phospho-D-ribosyl)imidazole-4-carboxamide + Fumarate in the cytosol. adenylosuccinate lyase (EC 4.3.2.2), encoded by (WP_002091361.1 or IEE_RS24240) or (IEE_RS24240 or WP_002091361.1).
- 10-Formyltetrahydrofolate + 5-Amino-1-(5-Phospho-D-ribosyl)imidazole-4-carboxamide ⇌ 5-Formamido-1-(5-phospho-D-ribosyl)imidazole-4-carboxamide + 5,6,7,8-Tetrahydrofolate in the cytosol. Phosphoribosylaminoimidazolecarboxamide Formyltransferase (EC 2.1.2.3), encoded by 1053189.3.4947_12.peg.
- Water + IMP ⇌ 5-Formamido-1-(5-phospho-D-ribosyl)imidazole-4-carboxamide in the cytosol. IMP Cyclohydrolase (EC 2.1.2.3, 3.5.4.10), encoded by 1053189.3.4947_12.peg.
- L-glutamine + Water + 5-Phospho-alpha-D-ribose 1-diphosphate → L-glutamate + Diphosphate + 5-Phospho-beta-D-ribosylamine in the cytosol. Glutamine Phosphoribosyldiphosphate Amidotransferase (EC 2.4.2.14), encoded by 1053189.3.4950.peg.
- ATP + Glycine + 5-Phospho-beta-D-ribosylamine → ADP + N1-(5-Phospho-D-ribosyl)glycinamide + proton + hydrogenphosphate in the cytosol. phosphoribosylglycinamide synthetase (EC 6.3.4.13), encoded by 1053189.3.4946.peg.
- 10-Formyltetrahydrofolate + N1-(5-Phospho-D-ribosyl)glycinamide → N2-Formyl-N1-(5-phospho-D-ribosyl)glycinamide + proton + 5,6,7,8-Tetrahydrofolate in the cytosol. phosphoribosylglycinamide formyltransferase, irreversible (EC 2.1.2.2), encoded by 1053189.3.4948_3.peg.
- ATP + N2-Formyl-N1-(5-phospho-D-ribosyl)glycinamide + L-glutamine + Water → ADP + 2-(Formamido)-N1-(5-phospho-D-ribosyl)acetamidine + L-glutamate + proton + hydrogenphosphate in the cytosol. Phosphoribosylformylglycinamidine Synthase (EC 6.3.5.3), encoded by 1053189.3.4951_5.peg or 1053189.3.4952_6.peg or 1053189.3.4953_7.peg.
- ATP + 2-(Formamido)-N1-(5-phospho-D-ribosyl)acetamidine → ADP + 5-amino-1-(5-phospho-D-ribosyl)imidazole + 2 proton + hydrogenphosphate in the cytosol. phosphoribosylaminoimidazole synthase (EC 6.3.3.1), encoded by 1053189.3.4949_8.peg.
- 5-amino-1-(5-phospho-D-ribosyl)imidazole + ATP + Bicarbonate → 5-amino-1-(5-phospho-D-ribosyl)imidazole-4-carboxylate + ADP + proton + hydrogenphosphate in the cytosol. Phosphoribosylaminoimidazole carboxylase (EC 4.1.1.21), encoded by 1053189.3.4956_9.peg or 1053189.3.4957_22.peg.
- 5-amino-1-(5-phospho-D-ribosyl)imidazole-4-carboxylate + L-aspartate + ATP → (S)-2-[5-Amino-1-(5-phospho-D-ribosyl)imidazole-4-carboxamido]succinate + ADP + proton + hydrogenphosphate in the cytosol. phosphoribosylaminoimidazolesuccinocarboxamide synthase (EC 6.3.2.6), encoded by 1053189.3.4954_10.peg.